m9-EX_glc_e7.44-osmotic_stress_7minContext_Model (extrevaro/e-merlin): Intracellular demand
Organism: Pseudomonas putida KT2440
3 reactions.
The model file names no subsystems; reactions are grouped by the subsystem or pathway that their identifiers have in BiGG, VMH, KEGG or MetaCyc, so a group may be only a fragment of its pathway.

Boundary reactions, cytosol, leaves the system: 5'-deoxyribose; S-Adenosyl-4-methylthio-2-oxobutanoate; Tripeptide derivated from pqq biosynthesis.